KBase model GCF_000019685.1: genome-scale metabolic model of Borrelia duttonii Ly

The model has 719 reactions, 723 metabolites and 343 genes. Metabolites by compartment: cytosol 655, extracellular space 68.
The model file names no subsystems; reactions are grouped by the subsystem or pathway that their identifiers have in BiGG, VMH, KEGG or MetaCyc, so a group may be only a fragment of its pathway.

Subsystems (reactions, genes):
- Reactions with no subsystem: 142, 188
- Exchange and demand reactions: 69, 0
- Transport: 35, 16
- Pyrimidine metabolism: 32, 19
- Glycerophospholipid metabolism: 30, 6
- Purine metabolism: 27, 17
- Transport, Inner Membrane: 22, 21
- Porphyrin and chlorophyll metabolism: 17, 2
- Lipopolysaccharide biosynthesis: 16, 0
- Histidine metabolism: 13, 0
- Pantothenate and CoA biosynthesis: 12, 5
- Glycolysis / Gluconeogenesis: 12, 10
- Ubiquinone and other terpenoid-quinone biosynthesis: 12, 0
- Fatty acid elongation: 11, 9
- Terpenoid backbone biosynthesis: 10, 6
- Valine, leucine and isoleucine degradation: 10, 9
- Lipopolysaccharide Biosynthesis / Recycling: 10, 0
- Nicotinate and nicotinamide metabolism: 9, 5
- Amino sugar and nucleotide sugar metabolism: 9, 8
- Riboflavin metabolism: 9, 0
- Phenylalanine, tyrosine and tryptophan biosynthesis: 8, 0
- Glycine, serine and threonine metabolism: 7, 1
- Inorganic Ion Transport and Metabolism: 7, 5
- Alanine, aspartate and glutamate metabolism: 7, 1
- Arginine and proline metabolism: 6, 2
- Pentose phosphate pathway: 6, 5
- Peptidoglycan biosynthesis: 5, 3
- Cysteine and methionine metabolism: 5, 2
- Vitamin B6 metabolism: 5, 2
- Oxidative Phosphorylation: 5, 3
- beta-Alanine metabolism: 5, 8
- Lysine biosynthesis: 5, 0
- Fatty acid biosynthesis: 5, 2
- Cofactor and Prosthetic Group Biosynthesis: 5, 1
- Folate biosynthesis: 5, 0
- Pentose and glucuronate interconversions: 4, 2
- Starch and sucrose metabolism: 4, 2
- Streptomycin biosynthesis: 4, 1
- One carbon pool by folate: 4, 1
- Propanoate metabolism: 4, 2
- Pyruvate metabolism: 4, 2
- Nitrogen metabolism: 4, 0
- Tryptophan metabolism: 4, 0
- Valine, leucine and isoleucine biosynthesis: 4, 0
- Fructose and mannose metabolism: 3, 3
- Fatty Acid Degradation: 3, 9
- D-Glutamine and D-glutamate metabolism: 3, 4
- Glyoxylate and dicarboxylate metabolism: 3, 1
- Thiamine metabolism: 3, 0
- Aminobenzoate degradation: 3, 0
- D-Arginine and D-ornithine metabolism: 3, 0
- glycerol-3-phosphate to cytochrome bo oxidase electron transfer: 2, 1
- Taurine and hypotaurine metabolism: 2, 2
- Carbon fixation in photosynthetic organisms: 2, 1
- Synthesis and degradation of ketone bodies: 2, 1
- Glutathione metabolism: 2, 2
- D-Alanine metabolism: 2, 1
- long-chain fatty acid activation: 2, 2
- Alternate Carbon Metabolism: 2, 1
- Lipid A-core biosynthesis (E. coli K-12): 2, 0
- superpathway of chorismate metabolism: 2, 0
- Fatty Acid Metabolism: 2, 0
- Benzoate degradation: 2, 0
- Tyrosine metabolism: 2, 0
- Citrate cycle (TCA cycle): 2, 0
- Ascorbate and aldarate metabolism: 2, 0
- Phenylalanine metabolism: 2, 0
- S-adenosyl-L-methionine cycle I: 1, 1
- Transport, Vacuolar: 1, 0
- glycerol degradation I: 1, 1
- Galactose metabolism: 1, 1
- superoxide radicals degradation: 1, 1
- Lysine degradation: 1, 0
- Methane metabolism: 1, 1
- rubber biosynthesis: 1, 1
- heterolactic fermentation: 1, 1
- Transport, extracellular: 1, 1
- Butanoate metabolism: 1, 2
- aerobic respiration I (cytochrome c): 1, 1
- Glycerolipid metabolism: 1, 1
- Channel-type facilitator: 1, 2
- Nucleotide Metabolism: 1, 1
- pentose phosphate pathway (oxidative branch) I: 1, 1
- Fatty acid activation: 1, 2
- Teichoic acid biosynthesis: 1, 0
- Citric Acid Cycle: 1, 0
- Cell Envelope Biosynthesis: 1, 0
- Central Metabolism: 1, 0
- superpathway of branched chain amino acid biosynthesis: 1, 0
- superpathway of phospholipid biosynthesis I (bacteria): 1, 0
- L-malate degradation I: 1, 0
- Xylene degradation: 1, 0
- Nucleotides and nucleic acids: 1, 0
- Sulfur metabolism: 1, 0
- hydrogen oxidation III (anaerobic, NADP): 1, 0
- UTP and CTP dephosphorylation II: 1, 0
- Threonine and Lysine Metabolism: 1, 0
- L-lysine biosynthesis I: 1, 0
- Biosynthesis of vancomycin group antibiotics: 1, 0
- D-arabinose degradation II: 1, 0
- Valine, leucine, and isoleucine metabolism: 1, 0
- Nucleotide Salvage Pathway: 1, 0
- Membrane Lipid Metabolism: 1, 0
- Fatty acid synthesis: 1, 0

Biomass reaction GramNegativeBiomass auto biomass: 35.5403 H2O + 40.1102 ATP + 0.00309647 NAD + 0.00309647 NADP + 0.00309647 CoA + 0.00309647 FAD + 0.00309647 Pyridoxal phosphate + 0.00309647 S-Adenosyl-L-methionine + 0.219088 L-Glutamate + 0.00309647 Heme + 0.00309647 Mn2+ + 0.50987 Glycine + 0.00309647 Zn2+ + 0.427934 L-Alanine + 0.135407 GTP + 0.285438 L-Lysine + 0.200831 L-Aspartate + 0.00309647 GSH + 0.00309647 Sulfate + 0.246697 L-Arginine + 0.0841036 CTP + 0.219088 L-Glutamine + 0.179456 L-Serine + 0.00309647 TPP + 0.00309647 Cu2+ + 0.127801 L-Methionine + 0.0908319 UTP + 0.00309647 Ca2+ + 0.0472019 L-Tryptophan + 0.154519 L-Phenylalanine + 0.120677 L-Tyrosine + 0.0761465 L-Cysteine + 0.00309647 Tetrahydrofolate + 0.00309647 Cl- + 0.375389 L-Leucine + 0.023075 dATP + 0.00309647 Putrescine + 0.0792636 L-Histidine + 0.184355 L-Proline + 0.200831 L-Asparagine + 0.00309647 Co2+ + 0.352233 L-Valine + 0.211073 L-Threonine + 0.00309647 Calomide + 0.00309647 10-Formyltetrahydrofolate + 0.00309647 K+ + 0.00309647 Riboflavin + 0.00897362 dGTP + 0.00309647 Mg + 0.00309647 Spermidine + 0.241799 L-Isoleucine + 0.00309647 5-Methyltetrahydrofolate + 0.00897362 dCTP + 0.023075 TTP + 0.00309647 Siroheme + 0.0250106 Bactoprenyl diphosphate + 0.00309647 Fe2+ + 0.00309647 fe3 + 0.00309647 ACP + 0.00309647 2-Demethylmenaquinone 8 + 0.0250106 core oligosaccharide lipid A + 0.00309647 Menaquinone 8 + 0.010648 phosphatidylethanolamine dioctadecanoyl + 0.010648 Phosphatidylglycerol dioctadecanoyl + 0.00309647 Ubiquinone-8 + 0.0250106 Peptidoglycan polymer (n subunits) + 0.010648 Diisoheptadecanoylphosphatidylethanolamine + 0.010648 Dianteisoheptadecanoylphosphatidylethanolamine + 0.010648 Diisoheptadecanoylphosphatidylglycerol + 0.010648 Dianteisoheptadecanoylphosphatidylglycerol + 0.010648 Stearoylcardiolipin (B. subtilis) + 0.010648 Isoheptadecanoylcardiolipin (B. subtilis) + 0.010648 Anteisoheptadecanoylcardiolipin (B. subtilis) + Protein biosynthesis + DNA replication + RNA transcription => 40 ADP + 39.9969 Phosphate + 0.484615 PPi + 40 H+ + 0.00309647 Dimethylbenzimidazole + 0.00309647 Cobinamide + Biomass + 0.00309647 apo-ACP + 0.0250106 Peptidoglycan polymer (n-1 subunits)